AGORA2 Klebsiella pneumoniae KP 11: Alanine and aspartate metabolism
Organism: Klebsiella pneumoniae KP 11
14 reactions and 27 genes.
Reactions are grouped by the subsystem they have in other AGORA2 strains.

1. Alanine glyoxylate aminotransferase (irreversible), EC 2.6.1.44
   L-alanine + glyoxylate -> Glycine + Pyruvate  (cytoplasm)
   Genes: HK52_RS00760 and HK52_RS00760

2. Alanine Racemase, EC 5.1.1.1
   L-alanine <-> D-alanine  (cytoplasm)
   Genes: 1284834.3.4209.peg or 1284834.3.4511.peg

3. D-alanine--D-alanine ligase (EC 6.3.2.4)
   2 D-alanine + ATP -> ADP + D-Alanyl-D-alanine + proton + hydrogenphosphate  (cytoplasm)

4. D-Amino acid dehydrogenase, EC 1.4.99.1
   D-alanine + Flavin adenine dinucleotide oxidized + Water -> Flavin adenine dinucleotide reduced + Ammonium + Pyruvate  (cytoplasm)
   Genes: HK52_RS05105 or HK52_RS19480

5. N-Acetyl-L-Aspartate Amidohydrolase, EC 3.5.1.15
   N-acetyl-L-aspartate(2-) + Water -> Acetate + L-aspartate  (cytoplasm)
   Genes: HK52_RS12460 or WP_002898927.1

6. Argininosuccinate Synthase, EC 6.3.4.5
   L-aspartate + ATP + L-citrulline -> AMP + N(omega)-(L-Arginino)succinate + proton + Diphosphate  (cytoplasm)
   Genes: 1284834.3.2738_23.peg

7. Argininosuccinate Lyase, EC 4.3.2.1
   N(omega)-(L-Arginino)succinate <-> L-arginine + Fumarate  (cytoplasm)
   Genes: 1284834.3.3285_26.peg or 1284834.3.4620_25.peg

8. Asparagine Synthase (Glutamine-Hydrolysing), EC 6.3.5.4
   L-aspartate + ATP + L-glutamine + Water -> AMP + L-asparagine + L-glutamate + proton + Diphosphate  (cytoplasm)
   Genes: 1284834.3.434_11.peg

9. L Aspartate ammonia ligase ADP forming
   L-aspartate + ATP + Ammonium <-> ADP + L-asparagine + proton + hydrogenphosphate  (cytoplasm)
   Genes: HK52_RS24015

10. L-Asparagine:hydroxylamine gamma-aspartyltransferase
   L-asparagine + proton + Hydroxylamine <-> L-Aspartylhydroxamate + Ammonium  (cytoplasm)
   Genes: WP_002894943.1 or WP_004147414.1

11. L-Asparagine Amidohydrolase / Cyanoamino Acid Metabolism / Nitrogen Metabolism Ec:3.5.1.1 Ec:3.5.1.38
   L-asparagine + Water -> L-aspartate + Ammonium  (cytoplasm)
   Genes: 1284834.3.3004_16.peg or 1284834.3.3042_15.peg

12. asparagine synthetase, EC 6.3.1.1
   L-aspartate + ATP + Ammonium -> AMP + L-asparagine + proton + Diphosphate  (cytoplasm)
   Genes: 1284834.3.4978.peg

13. L-aspartase, EC 4.3.1.1
   L-aspartate -> Fumarate + Ammonium  (cytoplasm)
   Genes: WP_002885424.1 or HK52_RS15380

14. Aspartate Transaminase, EC 2.6.1.1
   2-Oxoglutarate + L-aspartate <-> L-glutamate + Oxaloacetate  (cytoplasm)
   Genes: 1284834.3.1624.peg or 1284834.3.3608.peg or 1284834.3.4140.peg or 1284834.3.4159.peg or 1284834.3.4560.peg or 1284834.3.4785.peg or 1284834.3.4786.peg or 1284834.3.912.peg